Fructose and mannose metabolism in an organism or community that the file does not name
Subsystem of SRR9221990.asm1 (Gibbons-Lab/2021_microbiome_course_data), a genome-scale metabolic model of an organism or community that the file does not name. It holds 8 reactions and 5 genes.
The model file names no subsystems; reactions are grouped by the subsystem or pathway that their identifiers have in BiGG, VMH, KEGG or MetaCyc, so a group may be only a fragment of its pathway.

- ATP + D-Galactose => ADP + D-Galactose 6-phosphate + H+ in the cytosol. A6PAG, encoded by k141_118_43.
- ATP + Beta D-Galactose => ADP + D-Galactose 6-phosphate + H+ in the cytosol. A6PAG2, encoded by k141_118_43.
- ATP + Beta-D-fructose => ADP + D-Fructose 6-phosphate + H+ in the cytosol. ABFPT2, no gene assigned.
- CTP + D-Fructose 6-phosphate => CDP + D-Fructose 1,6-bisphosphate + H+ in the cytosol. CD6P, encoded by k141_127_64.
- D-Fructose 6-phosphate + ITP => D-Fructose 1,6-bisphosphate + H+ + IDP in the cytosol. ID6P, encoded by k141_127_64.
- D-Fructose 6-phosphate + UTP => D-Fructose 1,6-bisphosphate + H+ + UDP in the cytosol. UTP:D-fructose-6-phosphate 1-phosphotransferase EC:2.7.1.11, encoded by k141_127_64.
- D-Fructose 1-phosphate <=> Dihydroxyacetone phosphate + D-Glyceraldehyde in the cytosol. D Fructose 1 phosphate D glyceraldehyde 3 phosphate lyase (EC 4.1.2.13), encoded by k141_106_25.
- NAD+ + D-Sorbitol => D-Fructose + H+ + NADH in the cytosol. D sorbitol dehydrogenase  D fructose producing (EC 1.1.1.14, 1.1.1.15), encoded by k141_20_17 or k141_220_7.